Propanoate metabolism in Enterococcus faecalis B1921
Subsystem of AGORA2 Enterococcus faecalis B1921, a genome-scale metabolic model of Enterococcus faecalis B1921, version 2.01. It holds 4 reactions and 4 genes.

- Acetoacetate + ATP + CoA → Acetoacetyl-CoA + AMP + Diphosphate in the cytosol. Acetoacetyl Coenzyme A:Acetate Coa-Transferase (EC 6.2.1.16), encoded by SO7_RS05465 and unknown gene.
- 2-Oxobutanoate + CoA → Formate + Propanoyl-CoA in the cytosol. 2-Oxobutanoate formate lyase (EC 2.3.1.54), encoded by SO7_RS10860.
- phosphate + Propanoyl-CoA → CoA + Propanoyl phosphate in the cytosol. Phosphate acetyltransferase (EC 2.3.1.8), encoded by SO7_RS07840.
- ADP + Propanoyl phosphate ⇌ ATP + Propionate in the cytosol. Propionate kinase (EC 2.7.2.1), encoded by SO7_RS12360.

Genes: SO7_RS05465, SO7_RS10860, SO7_RS12360, SO7_RS07840